Pathway: Pantothenate and CoA biosynthesis - Streptococcus equi subsp. equi 4047
KEGG pathway seu00770
Organism: Streptococcus equi subsp. equi 4047 (Prokaryotes > Bacteria > Bacilli > Streptococcus)
The steps and any description are KEGG's general ones. This genome's genes are matched to them by orthology.
Class: Metabolism > Metabolism of cofactors and vitamins

[Coenzyme A biosynthesis, pantothenate => CoA (module M00120, complete in this genome)]
1. Pantothenate => D-4'-Phosphopantothenate. ATP + Pantothenate <=> ADP + D-4'-Phosphopantothenate (R03018, EC 2.7.1.33). Catalysed by type I pantothenate kinase: SEQ_1056.
2. D-4'-Phosphopantothenate => (R)-4'-Phosphopantothenoyl-L-cysteine. CTP + D-4'-Phosphopantothenate + L-Cysteine <=> CMP + Diphosphate + (R)-4'-Phosphopantothenoyl-L-cysteine (R04231, EC 6.3.2.5). Catalysed by phosphopantothenate---cysteine ligase (CTP): SEQ_1074.
3. (R)-4'-Phosphopantothenoyl-L-cysteine => Pantetheine 4'-phosphate. (R)-4'-Phosphopantothenoyl-L-cysteine <=> Pantetheine 4'-phosphate + CO2 (R03269, EC 4.1.1.36). Catalysed by phosphopantothenoylcysteine decarboxylase: SEQ_1073.
4. Pantetheine 4'-phosphate <=> Dephospho-CoA. ATP + Pantetheine 4'-phosphate <=> Diphosphate + Dephospho-CoA (R03035, EC 2.7.7.3). Catalysed by pantetheine-phosphate adenylyltransferase: SEQ_0605.
5. Dephospho-CoA => CoA. ATP + Dephospho-CoA <=> ADP + CoA (R00130, EC 2.7.1.24). Catalysed by dephospho-CoA kinase: SEQ_1609.

[Further reactions]
* 2-Dehydropantoate <=> (R)-Pantoate. (R)-Pantoate + NADP+ <=> 2-Dehydropantoate + NADPH + H+ (R02472, EC 1.1.1.169). Catalysed by 2-dehydropantoate 2-reductase: SEQ_1302.
* L-Valine <=> 3-Methyl-2-oxobutanoic acid. L-Valine + 2-Oxoglutarate <=> 3-Methyl-2-oxobutanoic acid + L-Glutamate (R01214, EC 2.6.1.42). Catalysed by branched-chain amino acid aminotransferase: SEQ_1337.
* CoA + Apo-[acyl-carrier protein] => Acyl-carrier protein + Adenosine 3',5'-bisphosphate. CoA + Apo-[acyl-carrier protein] <=> Adenosine 3',5'-bisphosphate + Acyl-carrier protein (R01625, EC 2.7.8.7, 2.7.8.-). Catalysed by holo-[acyl-carrier protein] synthase: SEQ_0436; 4'-phosphopantetheinyl transferase: eqbC (SEQ_1244).
* Pantetheine => Pantetheine 4'-phosphate. ATP + Pantetheine <=> ADP + Pantetheine 4'-phosphate (R02971, EC 2.7.1.33). Catalysed by type I pantothenate kinase: SEQ_1056.
* N-((R)-Pantothenoyl)-L-cysteine => (R)-4'-Phosphopantothenoyl-L-cysteine. ATP + N-((R)-Pantothenoyl)-L-cysteine <=> ADP + (R)-4'-Phosphopantothenoyl-L-cysteine (R04391, EC 2.7.1.33). Catalysed by type I pantothenate kinase: SEQ_1056.

[Modules complete in this genome]
* Coenzyme A biosynthesis, pantothenate => CoA (M00120)
